One subsystem of MYb174 (Mvgnu/glyclact), a genome-scale metabolic model of an organism or community that the file does not name: 3 reactions and 1 gene.
The model file names no subsystems; reactions are grouped by the subsystem or pathway that their identifiers have in BiGG, VMH, KEGG or MetaCyc, so a group may be only a fragment of its pathway.

1. PHHL2
   Phosphonoacetaldehyde + H2O + H+ + NAD+ → NADH + Phosphonoacetate  (cytosol)

2. PHHL
   H2O + Phosphonoacetate ⇌ Acetate + 3 H+ + Phosphate  (cytosol)
   Genes: ELFHFFJB_01555

3. PHNO
   H2O + NAD+ + Phosphonate ⇌ 3 H+ + NADH + Phosphate  (cytosol)

Subsystem: Phosphonate and phosphate metabolism